Pathway: Peroxisome - Salmonella enterica subsp. enterica serovar Typhimurium 798
KEGG pathway sef04146
Organism: Salmonella enterica subsp. enterica serovar Typhimurium 798 (Prokaryotes > Bacteria > Enterobacteria > Salmonella)
Genes are placed on KEGG's reference pathway by orthology. The organism may not use every step.
Class: Cellular Processes > Transport and catabolism

## Genes
* fadD (UMN798_1914): long-chain-fatty-acid--CoA ligase [K01897; EC 6.2.1.3]
* UMN798_4513: hypothetical protein [K03426; EC 3.6.1.22]
* icdA (UMN798_1286): isocitrate dehydrogenase [K00031; EC 1.1.1.42]
* katE (UMN798_1375): catalase HPII [K03781; EC 1.11.1.6]
* sodCI (UMN798_1083): bacteriophage encoded superoxide dismutase [cu-zn] 1 precursor [K04565; EC 1.15.1.1]
* sodC (UMN798_1498): copper-zinc superoxide dismutase [K04565; EC 1.15.1.1]
* sodB (UMN798_1488): superoxide dismutase [K04564; EC 1.15.1.1]
* sodA (UMN798_4399): manganese superoxide dismutase [K04564; EC 1.15.1.1]
